37326.9 (emmamglass/ProbioticsAndWomensHealth): Polyketide sugar unit biosynthesis
Organism: Nocardia brasiliensis
8 reactions and 10 genes.
The model file names no subsystems; reactions are grouped by the subsystem or pathway that their identifiers have in BiGG, VMH, KEGG or MetaCyc, so a group may be only a fragment of its pathway.
Identifiers like nbr:O3I_007430 are KEGG genes, often of other species, which seem to stand in for this genome's matching genes.

1. rxn04295 (rxn04295_c)
   dTDP-4-oxo-2,6-dideoxy-D-allose ⇌ dTDP-4-oxo-2,6-dideoxy-L-mannose  (cytosol)
   Genes: nbr:O3I_007430

2. Dtdp-L-Mycarose:Nadp+ 4-Oxidoreductase (rxn04298_c), EC 1.1.1.-
   dTDP-3-methyl-4-oxo-2,6-dideoxy-L-glucose + NADPH + H+ ⇌ dTDP-L-mycarose + NADP  (cytosol)
   Genes: salj:SMD11_1676

3. R08927 (rxn15868_c)
   dTDP-3-oxo-2,6-dideoxy-D-glucose → 2 H+ + dTDP 1-ester with (6R)-5,6-dihydro-4-hydroxy-6-methyl-5-oxo-2H-pyran  (cytosol)
   Genes: ag:ABV49596

4. dTDP-4-amino-4,6-dideoxy-D-glucose:2-oxoglutarate aminotransferase (rxn01999_c), EC 2.6.1.33
   dTDP-4-amino-4,6-dideoxy-D-glucose + 2-Oxoglutarate ⇌ L-Glutamate + dTDP-4-oxo-6-deoxy-D-glucose  (cytosol)
   Genes: strm:M444_29855

5. Dtdp-3-Amino-3,4,6-Trideoxy-D-Glucose:2-Oxoglutarate Aminotransferase (rxn04288_c), EC 2.6.1.-
   dTDP-3-oxo-4,6-dideoxy-D-glucose + L-Glutamate ⇌ dTDP-3-amino-3,4,6-trideoxy-D-glucose + 2-Oxoglutarate  (cytosol)
   Genes: apra:G3A50_21610 or nbr:O3I_007490

6. rxn04290 (rxn04290_c), EC 4.2.1.-
   dTDP-4-oxo-6-deoxy-D-glucose → dTDP 1-ester with (6R)-5,6-dihydro-4-hydroxy-6-methyl-5-oxo-2H-pyran + H2O  (cytosol)
   Genes: nbr:O3I_007495 or nbr:O3I_015250 or ag:ABV49606

7. rxn06929 (rxn06929_c), EC 4.2.1.-, 4.2.1.159
   dTDP-4-oxo-6-deoxy-D-glucose → dTDP-3,4-dioxo-2,6-dideoxy-D-glucose + H2O  (cytosol)
   Genes: nbr:O3I_007495 or nbr:O3I_015250 or ag:ABV49606

8. dTDP-4-oxo-2,6-dideoxy-D-glucose:NADP+ 3-oxidoreductase (rxn14275_c), EC 1.1.1.-
   NADPH + H+ + dTDP-3,4-dioxo-2,6-dideoxy-D-glucose ⇌ dTDP-4-oxo-2,6-dideoxy-D-glucose + NADP  (cytosol)
   Genes: nbr:O3I_015245